De Novo Triacylglycerol Biosynthesis TG(18:3(6Z,9Z,12Z)/16:1(9Z)/18:3(6Z,9Z,12Z)) (SMP0024512, PW025387)

Organism: Homo sapiens
Category: Metabolite Pathway / Metabolic

Summary:
A triglyceride (TG, triacylglycerol, TAG, or triacylglyceride) is an ester derived from glycerol and three fatty acids. Triglycerides are the main constituents of body fat in humans and other animals, as well as vegetable fat. They are also present in the blood to enable the bidirectional transference of adipose fat and blood glucose from the liver, and are a major component of human skin oils. (Wikipedia) De novo biosynthesis of triglycerides is also known as the phosphatidic acid pathway, and it is mainly associated with the liver and adipose tissue. All membrane-localized enzymes are coloured dark green in the image. First, dihydroxyacetone phosphate (or glycerone phosphate) from glycolysis is used by the cytosolic enzyme glycerol-3-phosphate dehydrogenase [NAD(+)] to synthesize sn-glycerol 3-phosphate. Second, the mitochondrial outer membrane enzyme glycerol-3-phosphate acyltransferase esterifies an acyl-group to the sn-1 position of sn-glycerol 3-phosphate to form 1-acyl-sn-glycerol 3-phosphate (lysophosphatidic acid or LPA). The next three steps are localized to the endoplasmic reticulum membrane. The enzyme 1-acyl-sn-glycerol-3-phosphate acyltransferase converts LPA into phosphatidic acid (1,2-diacyl-sn-glycerol 3-phosphate) by esterifying an acyl-group to the sn-2 position of the glycerol backbone. Next, magnesium-dependent phosphatidate phosphatase catalyzes the conversion of phosphatidic acid into diacylglycerol. Last, the enzyme diacylglycerol O-acyltransferase synthesizes triacylglycerol from diacylglycerol and a fatty acyl-CoA.

Proteins:
Glycerol-3-phosphate acyltransferase 1, mitochondrial (GPAM, Q9HCL2); Glycerol-3-phosphate dehydrogenase [NAD(+)], cytoplasmic (GPD1, P21695); 1-acyl-sn-glycerol-3-phosphate acyltransferase alpha (AGPAT1, Q99943); Diacylglycerol O-acyltransferase 1 (DGAT1, O75907); Phosphatidate phosphatase LPIN1 (LPIN1, Q14693)

Metabolites:
Coenzyme A; DG(18:3(6Z,9Z,12Z)/16:1(9Z)/0:0); Dihydroxyacetone phosphate; Glycerol 3-phosphate; Hydrogen Ion; LPA(18:3(6Z,9Z,12Z)/0:0); NAD; NADH; PA(18:3(6Z,9Z,12Z)/16:1(9Z)); Palmitoleyl-CoA; Phosphate; TG(18:3(6Z,9Z,12Z)/16:1(9Z)/18:3(6Z,9Z,12Z)); Water; gamma-Linolenoyl-CoA

Reactions:
1. NADH + Dihydroxyacetone phosphate + Hydrogen Ion => NAD + Glycerol 3-phosphate; catalysed by Glycerol-3-phosphate dehydrogenase [NAD(+)], cytoplasmic (GPD1)
2. gamma-Linolenoyl-CoA + Glycerol 3-phosphate => Coenzyme A + LPA(18:3(6Z,9Z,12Z)/0:0); catalysed by Glycerol-3-phosphate acyltransferase 1, mitochondrial (GPAM)
3. LPA(18:3(6Z,9Z,12Z)/0:0) + Palmitoleyl-CoA => Coenzyme A + PA(18:3(6Z,9Z,12Z)/16:1(9Z)); catalysed by 1-acyl-sn-glycerol-3-phosphate acyltransferase alpha (AGPAT1)
4. PA(18:3(6Z,9Z,12Z)/16:1(9Z)) + Water => DG(18:3(6Z,9Z,12Z)/16:1(9Z)/0:0) + Phosphate; catalysed by Phosphatidate phosphatase LPIN1 (LPIN1)
5. DG(18:3(6Z,9Z,12Z)/16:1(9Z)/0:0) + gamma-Linolenoyl-CoA => Coenzyme A + TG(18:3(6Z,9Z,12Z)/16:1(9Z)/18:3(6Z,9Z,12Z)); catalysed by Diacylglycerol O-acyltransferase 1 (DGAT1)

Linked pathways:
Glycolysis via Dihydroxyacetone phosphate

References:
PMID 18238778, PMID 21873652, PMID 16214399, PMID 8944226, PMID 24549054, PMID 7772607, PMID 14702039, PMID 17974005